bin2.fa_assembly.RAST.mdl (vicru93/Community-scale-metabolic-modelling-in-AD): Fatty acid elongation
Organism: an organism or community that the file does not name
18 reactions and 5 genes.
The model file names no subsystems; reactions are grouped by the subsystem or pathway that their identifiers have in BiGG, VMH, KEGG or MetaCyc, so a group may be only a fragment of its pathway.

1. (S)-3-Hydroxyhexadecanoyl-CoA:NAD+ oxidoreductase (rxn03239_c0), EC 1.1.1.211, 1.1.1.35
   NAD + (S)-3-Hydroxyhexadecanoyl-CoA <-> NADH + H+ + 3-Oxopalmitoyl-CoA  (cytosol)
   Genes: bin2.fa_assembly.RAST.CDS.2093

2. myristoyl-CoA:acetylCoA C-myristoyltransferase (rxn02804_c0), EC 2.3.1.155, 2.3.1.16
   CoA + 3-Oxopalmitoyl-CoA -> Acetyl-CoA + Myristoyl-CoA  (cytosol)
   Genes: bin2.fa_assembly.RAST.CDS.1149 and bin2.fa_assembly.RAST.CDS.200

3. butanoyl-CoA:acetyl-CoA C-butanoyltransferase (rxn00874_c0), EC 2.3.1.16, 2.3.1.9
   Acetyl-CoA + Butyryl-CoA <-> CoA + 3-Oxohexanoyl-CoA  (cytosol)
   Genes: (bin2.fa_assembly.RAST.CDS.1149 and bin2.fa_assembly.RAST.CDS.200) or (bin2.fa_assembly.RAST.CDS.1149 and bin2.fa_assembly.RAST.CDS.200)

4. (S)-Hydroxyhexanoyl-CoA:NAD+ oxidoreductase (rxn03249_c0), EC 1.1.1.211, 1.1.1.35
   NAD + (S)-Hydroxyhexanoyl-CoA <-> NADH + H+ + 3-Oxohexanoyl-CoA  (cytosol)
   Genes: bin2.fa_assembly.RAST.CDS.2093

5. (S)-Hydroxydecanoyl-CoA hydro-lyase (rxn03245_c0), EC 4.2.1.17, 4.2.1.74
   (S)-Hydroxydecanoyl-CoA <-> H2O + (2E)-Decenoyl-CoA  (cytosol)
   Genes: bin2.fa_assembly.RAST.CDS.2359_mRNA and bin2.fa_assembly.RAST.CDS.2359 and bin2.fa_assembly.RAST.CDS.2093

6. (S)-3-Hydroxydodecanoyl-CoA hydro-lyase (rxn02911_c0), EC 4.2.1.17, 4.2.1.74
   (S)-3-Hydroxydodecanoyl-CoA <-> H2O + (2E)-Dodecenoyl-CoA  (cytosol)
   Genes: bin2.fa_assembly.RAST.CDS.2359_mRNA and bin2.fa_assembly.RAST.CDS.2359 and bin2.fa_assembly.RAST.CDS.2093

7. (S)-3-Hydroxytetradecanoyl-CoA:NAD+ oxidoreductase (rxn06777_c0), EC 1.1.1.211, 1.1.1.35
   NAD + (S)-3-Hydroxytetradecanoyl-CoA <-> NADH + H+ + 3-Oxotetradecanoyl-CoA  (cytosol)
   Genes: bin2.fa_assembly.RAST.CDS.2093

8. Lauroyl-CoA:acetyl-CoA C-acyltransferase (rxn06510_c0), EC 2.3.1.16
   CoA + 3-Oxotetradecanoyl-CoA -> Acetyl-CoA + Lauroyl-CoA  (cytosol)
   Genes: bin2.fa_assembly.RAST.CDS.1149 and bin2.fa_assembly.RAST.CDS.200

9. (S)-3-Hydroxyhexadecanoyl-CoA hydro-lyase (rxn03240_c0), EC 4.2.1.17, 4.2.1.74
   (S)-3-Hydroxyhexadecanoyl-CoA <-> H2O + (2E)-Hexadecenoyl-CoA  (cytosol)
   Genes: bin2.fa_assembly.RAST.CDS.2359_mRNA and bin2.fa_assembly.RAST.CDS.2359 and bin2.fa_assembly.RAST.CDS.2093

10. (S)-Hydroxydecanoyl-CoA:NAD+ oxidoreductase (rxn03244_c0), EC 1.1.1.211, 1.1.1.35
   NAD + (S)-Hydroxydecanoyl-CoA <-> NADH + H+ + 3-Oxodecanoyl-CoA  (cytosol)
   Genes: bin2.fa_assembly.RAST.CDS.2093

11. Octanoyl-CoA:acetyl-CoA C-acyltransferase (rxn02680_c0), EC 2.3.1.16
   CoA + 3-Oxodecanoyl-CoA -> Acetyl-CoA + Octanoyl-CoA  (cytosol)
   Genes: bin2.fa_assembly.RAST.CDS.1149 and bin2.fa_assembly.RAST.CDS.200

12. (S)-Hydroxyoctanoyl-CoA hydro-lyase (rxn03247_c0), EC 4.2.1.17, 4.2.1.74
   (S)-Hydroxyoctanoyl-CoA <-> H2O + (2E)-Octenoyl-CoA  (cytosol)
   Genes: bin2.fa_assembly.RAST.CDS.2359_mRNA and bin2.fa_assembly.RAST.CDS.2359 and bin2.fa_assembly.RAST.CDS.2093

13. (S)-3-Hydroxydodecanoyl-CoA:NAD+ oxidoreductase (rxn03242_c0), EC 1.1.1.211, 1.1.1.35
   NAD + (S)-3-Hydroxydodecanoyl-CoA <-> NADH + H+ + 3-Oxododecanoyl-CoA  (cytosol)
   Genes: bin2.fa_assembly.RAST.CDS.2093

14. Decanoyl-CoA:acetyl-CoA C-acyltransferase (rxn03243_c0), EC 2.3.1.16
   CoA + 3-Oxododecanoyl-CoA -> Acetyl-CoA + Decanoyl-CoA  (cytosol)
   Genes: bin2.fa_assembly.RAST.CDS.1149 and bin2.fa_assembly.RAST.CDS.200

15. (S)-3-Hydroxytetradecanoyl-CoA hydro-lyase (rxn03241_c0), EC 4.2.1.17, 4.2.1.74
   (S)-3-Hydroxytetradecanoyl-CoA <-> H2O + (2E)-Tetradecenoyl-CoA  (cytosol)
   Genes: bin2.fa_assembly.RAST.CDS.2359_mRNA and bin2.fa_assembly.RAST.CDS.2359 and bin2.fa_assembly.RAST.CDS.2093

16. (S)-Hydroxyhexanoyl-CoA hydro-lyase (rxn03250_c0), EC 4.2.1.17, 4.2.1.-, 4.2.1.74
   (S)-Hydroxyhexanoyl-CoA <-> H2O + (2E)-Hexenoyl-CoA  (cytosol)
   Genes: bin2.fa_assembly.RAST.CDS.2359_mRNA and bin2.fa_assembly.RAST.CDS.2359 and bin2.fa_assembly.RAST.CDS.2093

17. (S)-Hydroxyoctanoyl-CoA:NAD+ oxidoreductase (rxn03246_c0), EC 1.1.1.211, 1.1.1.35
   NAD + (S)-Hydroxyoctanoyl-CoA <-> NADH + H+ + 3-Oxooctanoyl-CoA  (cytosol)
   Genes: bin2.fa_assembly.RAST.CDS.2093

18. Hexanoyl-CoA:acetyl-CoA C-acyltransferase (rxn03248_c0), EC 2.3.1.16
   CoA + 3-Oxooctanoyl-CoA -> Acetyl-CoA + Hexanoyl-CoA  (cytosol)
   Genes: bin2.fa_assembly.RAST.CDS.1149 and bin2.fa_assembly.RAST.CDS.200